One subsystem of Path2Models BMID000000141725, a genome-scale metabolic model of Borrelia burgdorferi (strain ATCC 35210 / B31 / CIP 102532 / DSM 4680): 4 reactions and 6 genes.
The model assigns no subsystems; reactions are grouped by the KEGG pathway of their KEGG reaction, so a group may be only a fragment of its pathway. Arrows are two-way because the pipeline did not curate directions.

reaction | equation | compartment | EC | gene rule | PMID
6-phospho-D-gluconate:NADP+ 2-oxidoreductase (decarboxylating) | CO(2) + D-ribulose 5-phosphate(2-) + NADPH ⇌ 6-phosphonatooxy-D-gluconate + NADP(+) | intracellular | 1.1.1.-, 1.1.1.44 | BB_0561 or MetaCyc_G9SO_562_MONOMER | -
D-glucose-6-phosphate:NADP+ 1-oxidoreductase | H(+) + 6-O-phosphono-D-glucono-1,5-lactone + NADPH ⇌ NADP(+) + beta-D-glucose 6-phosphate(2-) | intracellular | 1.1.1.49 | BB_0636 or MetaCyc_G9SO_222_MONOMER or MetaCyc_G9SO_645_MONOMER | -
L-cysteinylglycine dipeptidase | H2O + L-cysteinylglycine ⇌ glycine + L-cysteine zwitterion | intracellular | 3.4.11.1, 3.4.11.2, 3.4.11.23, 3.4.13.-, 3.4.13.18, 3.4.13.3 | BB_0608 | -
R04951 | H2O + R-S-Cysteinylglycine ⇌ S-alkyl-L-cysteine + glycine | intracellular | 3.4.11.1, 3.4.11.2, 3.4.11.23, 3.4.13.- | BB_0608 | -

Genes: BB_0561, MetaCyc_G9SO_562_MONOMER, BB_0636, MetaCyc_G9SO_222_MONOMER, MetaCyc_G9SO_645_MONOMER, BB_0608

Subsystem: Glutathione metabolism